One subsystem of EMBL GEMs Pseudomonas putida KT2440, a genome-scale metabolic model of Pseudomonas putida KT2440: 4 reactions and 5 genes.
The model file names no subsystems; reactions are grouped by the subsystem or pathway that their identifiers have in BiGG, VMH, KEGG or MetaCyc, so a group may be only a fragment of its pathway.

1. Carboxyspermidine dehydrogenase, EC 1.5.1.43
   L-Aspartate 4-semialdehyde + H+ + Nicotinamide adenine dinucleotide phosphate - reduced + Putrescine => H2O + Nicotinamide adenine dinucleotide phosphate + Carboxyspermidine  (cytosol)
   Genes: NP_745072.1

2. Carboxynorspermidine decarboxylase, EC 4.1.1.96
   H+ + Carboxyspermidine => CO2 + Spermidine  (cytosol)
   Genes: NP_745073.1

3. Ornithine transacetylase, EC 2.3.1.35
   N2-Acetyl-L-ornithine + L-Glutamate <=> N-Acetyl-L-glutamate + Ornithine  (cytosol)
   Genes: NP_743505.1 or NP_744848.1

4. Phosphoserine:homoserine phosphotransferase
   L-Homoserine + O-Phospho-L-serine => O-Phospho-L-homoserine + L-Serine  (cytosol)
   Genes: NP_742426.1

Genes: NP_745073.1, NP_745072.1, NP_743505.1, NP_744848.1, NP_742426.1

Subsystem: Amino Acid Metabolism